Coenzyme B Biosynthesis in an organism or community that the file does not name
Subsystem of 2015_09_22_model (marichards/methanococcus), a genome-scale metabolic model of an organism or community that the file does not name. It holds 17 reactions and 4 genes.

reaction | equation | compartment | EC | gene rule | PMID
rxn10434[c0]: alpha-ketoglutarate:CoA ligase | Acetyl-CoA + 2-Oxoglutarate ⇌ H+ + CoA + trans-homoaconitate | cytosol | 4.1.3.- | mmp0153 | -
rxn10608[c0]: trans-homoaconitate hydrolase | H2O + trans-homoaconitate ⇌ S-homocitrate | cytosol | - | - | -
rxn10599[c0]: (S)-homocitrate dehydratase | S-homocitrate ⇌ H2O + cis-Homoaconitate | cytosol | - | - | -
rxn10472[c0]: cis-homoaconitate hydrolase | H2O + cis-Homoaconitate ⇌ threo-isohomocitrate | cytosol | - | mmp1480 and mmp0381 | -
rxn10612[c0]: threo-isohomocitrate dehydrogenase | NAD + threo-isohomocitrate ⇌ CO2 + NADH + 2-oxohexanedioic acid | cytosol | - | mmp0880 | -
rxn10433[c0]: alpha-ketoadipate:CoA ligase | Acetyl-CoA + H2O + 2-oxohexanedioic acid ⇌ H+ + CoA + (R)-(homo)2citrate | cytosol | - | mmp0153 | -
rxn10595[c0]: (R)-(homo)2citrate dehydratase | (R)-(homo)2citrate ⇌ H2O + cis-(homo)2aconitate | cytosol | 4.2.1.114 | mmp1480 and mmp0381 | -
rxn10468[c0]: cis-(homo)2aconitate hydrolase | H2O + cis-(homo)2aconitate ⇌ (-)threo-iso(homo)2citrate | cytosol | 4.2.1.114 | mmp1480 and mmp0381 | -
rxn10610[c0]: threo-iso(homo)2citrate dehydrogenase | NAD + (-)threo-iso(homo)2citrate ⇌ CO2 + NADH + 2-oxoheptanedioic acid | cytosol | - | mmp0880 | -
rxn10435[c0]: alpha-ketopimelate:CoA ligase | Acetyl-CoA + H2O + 2-oxoheptanedioic acid ⇌ H+ + CoA + (R)-(homo)3citrate | cytosol | - | mmp0153 | -
rxn10596[c0]: (R)-(homo)3citrate dehydratase | (R)-(homo)3citrate ⇌ H2O + cis-(homo)3aconitate | cytosol | 4.2.1.114 | mmp1480 and mmp0381 | -
rxn10469[c0]: cis-(homo)3aconitate hydrolase | H2O + cis-(homo)3aconitate ⇌ (-)threo-iso(homo)3citrate | cytosol | 4.2.1.114 | mmp1480 and mmp0381 | -
rxn10611[c0]: threo-iso(homo)3citrate dehydrogenase | NAD + (-)threo-iso(homo)3citrate ⇌ CO2 + NADH + 2-Oxosuberate | cytosol | - | mmp0880 | -
rxn11855[c0]: rxn11855 | H+ + 2-Oxosuberate ⇌ CO2 + 7-oxoheptanoic acid | cytosol | - | - | -
rxn10424[c0]: 7-mercaptoheptanoate synthase | H+ + NADH + L-Cysteine + 7-oxoheptanoic acid ⇌ NAD + L-Serine + 7-mercaptoheptanoic acid | cytosol | - | - | -
rxn10425[c0]: 7-mercaptoheptanoylthreonine synthase | L-Threonine + ATP + 7-mercaptoheptanoic acid ⇌ H+ + Phosphate + ADP + 7-mercaptoheptanoylthreonine | cytosol | - | - | -
rxn10475[c0]: Coenzyme B synthase | ATP + 7-mercaptoheptanoylthreonine ⇌ ADP + HTP | cytosol | 2.7.1.- | - | -

Genes: mmp0153, mmp1480, mmp0381, mmp0880